Tyrosine, Tryptophan, and Phenylalanine Metabolism in an organism or community that the file does not name
Subsystem of ModelinRefCondition_asn_L_c (bgoli/cbmpy-dev), a genome-scale metabolic model of an organism or community that the file does not name. It holds 19 reactions.
The model file names no subsystems; reactions are grouped by the subsystem or pathway that their identifiers have in BiGG, VMH, KEGG or MetaCyc, so a group may be only a fragment of its pathway.

1. tyrosine transaminase, EC 2.6.1.1, 2.6.1.5, 2.6.1.57
   2-Oxoglutarate + L-Tyrosine <=> 3-(4-Hydroxyphenyl)pyruvate + L-Glutamate  (cytosol)

2. phenylalanine transaminase, EC 2.6.1.1, 2.6.1.5, 2.6.1.57
   2-Oxoglutarate + L-Phenylalanine <=> L-Glutamate + Phenylpyruvate  (cytosol)

3. shikimate kinase, EC 2.7.1.71
   ATP + Shikimate => ADP + H+ + Shikimate 5-phosphate  (cytosol)

4. chorismate synthase, EC 4.2.3.5
   5-O-(1-Carboxyvinyl)-3-phosphoshikimate => Phosphate + chorismate  (cytosol)

5. anthranilate synthase, EC 4.1.3.27
   L-Glutamine + chorismate => H+ + L-Glutamate + Pyruvate + Anthranilate  (cytosol)

6. anthranilate phosphoribosyltransferase, EC 2.4.2.18
   5-Phospho-alpha-D-ribose 1-diphosphate + Anthranilate => Diphosphate + N-(5-Phospho-D-ribosyl)anthranilate  (cytosol)

7. phosphoribosylanthranilate isomerase (irreversible), EC 5.3.1.24
   N-(5-Phospho-D-ribosyl)anthranilate => 1-(2-Carboxyphenylamino)-1-deoxy-D-ribulose 5-phosphate  (cytosol)

8. indole-3-glycerol-phosphate synthase, EC 4.1.1.48
   H+ + 1-(2-Carboxyphenylamino)-1-deoxy-D-ribulose 5-phosphate => CO2 + H2O + C'-(3-Indolyl)-glycerol 3-phosphate  (cytosol)

9. Tryptophan synthase (indoleglycerol phosphate), EC 4.1.2.8, 4.2.1.20
   C'-(3-Indolyl)-glycerol 3-phosphate => Glyceraldehyde 3-phosphate + Indole  (cytosol)

10. Tryptophan synthase (indole), EC 4.2.1.122, 4.2.1.20
   Indole + L-Serine <=> L-Tryptophan + H2O  (cytosol)

11. tryptophan synthase (indoleglycerol phosphate), EC 4.2.1.20
   L-Serine + C'-(3-Indolyl)-glycerol 3-phosphate => H2O + Glyceraldehyde 3-phosphate + L-Tryptophan  (cytosol)

12. chorismate mutase, EC 5.4.99.5
   chorismate => Prephenate  (cytosol)

13. prephenate dehydratase, EC 4.2.1.51, 4.2.1.91
   H+ + Prephenate => CO2 + H2O + Phenylpyruvate  (cytosol)

14. prephenate dehydrogenase, EC 1.3.1.12
   NAD+ + Prephenate => NADH + 3-(4-Hydroxyphenyl)pyruvate + CO2  (cytosol)

15. amidase, EC 3.5.1.4
   H2O + Indole-3-acetamide => Ammonium + Indole-3-acetate  (cytosol)

16. amidase, EC 3.5.1.11, 3.5.1.4
   H2O + 2-Phenylacetamide => Ammonium + Phenylacetic acid  (cytosol)

17. 3-deoxy-D-arabino-heptulosonate 7-phosphate synthetase, EC 2.5.1.54
   H2O + D-Erythrose 4-phosphate + Phosphoenolpyruvate => Phosphate + 2-Dehydro-3-deoxy-D-arabino-heptonate 7-phosphate  (cytosol)

18. 3-dehydroquinate synthase, EC 4.2.3.4
   2-Dehydro-3-deoxy-D-arabino-heptonate 7-phosphate => Phosphate + 3-Dehydroquinate  (cytosol)

19. 3-dehydroquinate dehydratase, irreversible, EC 4.2.1.10
   3-Dehydroquinate => H2O + 3-Dehydroshikimate  (cytosol)